Vitamin B12 metabolism in Staphylococcus hominis subsp hominis ZBW5
Subsystem of AGORA2 Staphylococcus hominis subsp hominis ZBW5, a genome-scale metabolic model of Staphylococcus hominis subsp hominis ZBW5, version 2.01. It holds 10 reactions and 6 genes.

reaction | equation | compartment | EC | gene rule | PMID
Cobinamide adenyltransferase | ATP + Cobinamide + H+ ⇌ Adenosyl cobinamide + triphosphate(5-) | cytosol | 2.5.1.17 | - | -
Adenosyl cobinamide kinase | Adenosyl cobinamide + ATP → Adenosyl cobinamide phosphate + ADP + H+ | cytosol | 2.7.1.156 | A11W_RS0107045 | -
Adenosyl cobinamide phosphate guanyltransferase | Adenosyl cobinamide phosphate + GTP + H+ → Adenosine-GDP-cobinamide + Diphosphate | cytosol | 2.7.1.156 | - | -
Adenosylcobalamin 5-phosphate synthase | Adenosine-GDP-cobinamide + N1-(alpha-D-ribosyl)-5,6-dimethylbenzimidazole → Adenosylcobalamin + GMP + H+ | cytosol | 3.1.3.73 | - | -
Adenosyl cobinamide kinase (GTP) | Adenosyl cobinamide + GTP → Adenosyl cobinamide phosphate + GDP + H+ | cytosol | 2.7.1.156 | A11W_RS0107045 | -
Oxygen Independent coproporphyrinogen-III oxidase | 2 S-Adenosyl-L-methionine + Coproporphyrinogen III → 2 CO2 + 2 5-Deoxyadenosine + 2 L-methionine + Protoporphyrinogen IX | cytosol | 1.3.99.22 | - | -
alpha-ribazole 5-phosphate phosphatase | N1-(5-Phospho-alpha-D-ribosyl)-5,6-dimethylbenzimidazole + H2O → phosphate + N1-(alpha-D-ribosyl)-5,6-dimethylbenzimidazole | cytosol | 3.1.3.- | - | -
S adenosyl L methionine uroporphyrinogen III C methyltransferase | S-Adenosyl-L-methionine + Uroporphyrinogen III ⇌ S-Adenosyl-L-homocysteine + H+ + Precorrin 1 | cytosol | - | A11W_RS0102720 or A11W_RS0105685 | -
S adenosyl L methionine precorrin 1 C methyltransferase | S-Adenosyl-L-methionine + Precorrin 1 ⇌ S-Adenosyl-L-homocysteine + dihydrosirohydrochlorin | cytosol | - | A11W_RS0102720 or A11W_RS0105685 | -
sirohydrochlorin dehydrogenase (NAD) | dihydrosirohydrochlorin + NAD+ → H+ + NADH + sirohydrochlorin | cytosol | 1.3.1.76, 2.1.1.107 | 1185421.3.1100_1.peg or 1185421.3.1101_2.peg or 1185421.3.536_2.peg | -